Xylene degradation - Acinetobacter baumannii AB5075-UW
KEGG pathway aban00622
Organism: Acinetobacter baumannii AB5075-UW (Prokaryotes > Bacteria > other Gammaproteobacteria > Acinetobacter)
Projected from a reference pathway through KEGG orthologs, so not all of it need apply to this organism.
Class: Metabolism > Xenobiotics biodegradation and metabolism

[Benzoate degradation, benzoate => catechol / methylbenzoate => methylcatechol (module M00551, complete in this genome)]
1) Benzoate => (1R,6S)-1,6-Dihydroxycyclohexa-2,4-diene-1-carboxylate. Benzoate + NADH + H+ + Oxygen <=> (1R,6S)-1,6-Dihydroxycyclohexa-2,4-diene-1-carboxylate + NAD+ (R05621, EC 1.14.12.10). Catalysed by benzoate/toluate 1,2-dioxygenase subunit alpha: benA (ABUW_2710); benzoate/toluate 1,2-dioxygenase subunit beta: benB (ABUW_2711); benzoate/toluate 1,2-dioxygenase reductase component: benC (ABUW_2712).
2) (1R,6S)-1,6-Dihydroxycyclohexa-2,4-diene-1-carboxylate => Catechol. (1R,6S)-1,6-Dihydroxycyclohexa-2,4-diene-1-carboxylate + NAD+ <=> Catechol + NADH + CO2 + H+ (R00813, EC 1.3.1.25). Catalysed by dihydroxycyclohexadiene carboxylate dehydrogenase: benD (ABUW_2713).
3) New starting compound: Toluate => cis-1,2-Dihydroxy-4-methylcyclohexa-3,5-diene-1-carboxylate. Toluate + Oxygen + NADH + H+ <=> cis-1,2-Dihydroxy-4-methylcyclohexa-3,5-diene-1-carboxylate + NAD+ (R05290, EC 1.14.12.-). Catalysed by benzoate/toluate 1,2-dioxygenase subunit alpha: benA; benzoate/toluate 1,2-dioxygenase subunit beta: benB; benzoate/toluate 1,2-dioxygenase reductase component: benC.
4) cis-1,2-Dihydroxy-4-methylcyclohexa-3,5-diene-1-carboxylate => 4-Methylcatechol. cis-1,2-Dihydroxy-4-methylcyclohexa-3,5-diene-1-carboxylate + NAD+ <=> 4-Methylcatechol + CO2 + NADH + H+ (R05292, EC 1.3.1.67). Catalysed by dihydroxycyclohexadiene carboxylate dehydrogenase: benD.
5) New starting compound: o-Toluate => 1,2-Dihydroxy-6-methylcyclohexa-3,5-dienecarboxylate. o-Toluate + Oxygen + NADH + H+ <=> 1,2-Dihydroxy-6-methylcyclohexa-3,5-dienecarboxylate + NAD+ (R05428, EC 1.14.12.-). Catalysed by benzoate/toluate 1,2-dioxygenase subunit alpha: benA; benzoate/toluate 1,2-dioxygenase subunit beta: benB; benzoate/toluate 1,2-dioxygenase reductase component: benC.
6) 1,2-Dihydroxy-6-methylcyclohexa-3,5-dienecarboxylate => 2,3-Dihydroxytoluene. 1,2-Dihydroxy-6-methylcyclohexa-3,5-dienecarboxylate + NAD+ <=> 2,3-Dihydroxytoluene + NADH + CO2 + H+ (R05314, EC 1.3.1.68). Catalysed by dihydroxycyclohexadiene carboxylate dehydrogenase: benD.
7) New starting compound: m-Methylbenzoate => 1,6-Dihydroxy-5-methylcyclohexa-2,4-dienecarboxylate. m-Methylbenzoate + NADH + Oxygen + H+ <=> 1,6-Dihydroxy-5-methylcyclohexa-2,4-dienecarboxylate + NAD+ (R05665, EC 1.14.12.-). Catalysed by benzoate/toluate 1,2-dioxygenase subunit alpha: benA; benzoate/toluate 1,2-dioxygenase subunit beta: benB; benzoate/toluate 1,2-dioxygenase reductase component: benC.
8) 1,6-Dihydroxy-5-methylcyclohexa-2,4-dienecarboxylate => 2,3-Dihydroxytoluene. 1,6-Dihydroxy-5-methylcyclohexa-2,4-dienecarboxylate + NAD+ <=> 2,3-Dihydroxytoluene + CO2 + NADH + H+ (R05309, EC 1.3.1.-). Catalysed by dihydroxycyclohexadiene carboxylate dehydrogenase: benD.

[Further reactions]
  Toluate => cis-1,2-Dihydroxy-4-methylcyclohexa-3,5-diene-1-carboxylate. Toluate + Oxygen + NADPH + H+ <=> cis-1,2-Dihydroxy-4-methylcyclohexa-3,5-diene-1-carboxylate + NADP+ (R05291, EC 1.14.12.-). Catalysed by benzoate/toluate 1,2-dioxygenase subunit alpha: benA; benzoate/toluate 1,2-dioxygenase subunit beta: benB; benzoate/toluate 1,2-dioxygenase reductase component: benC.
  cis-1,2-Dihydroxy-4-methylcyclohexa-3,5-diene-1-carboxylate => 4-Methylcatechol. cis-1,2-Dihydroxy-4-methylcyclohexa-3,5-diene-1-carboxylate + NADP+ <=> 4-Methylcatechol + CO2 + NADPH + H+ (R05293, EC 1.3.1.67). Catalysed by dihydroxycyclohexadiene carboxylate dehydrogenase: benD.

[Modules complete in this genome]
  Benzoate degradation, benzoate => catechol / methylbenzoate => methylcatechol (M00551)
